Pathway: Tyrosine metabolism - Pandoraea sp. XJJ-1
KEGG pathway panx00350
Organism: Pandoraea sp. XJJ-1 (Prokaryotes > Bacteria > Betaproteobacteria > Pandoraea)
Derived from the reference map by orthology, which does not show that the pathway is active here.
Only part of this genome's gene assignments is listed here.
Class: Metabolism > Amino acid metabolism

## Tyrosine degradation, tyrosine => homogentisate (module M00044, partly present)
1) L-Tyrosine <=> 3-(4-Hydroxyphenyl)pyruvate. L-Tyrosine + 2-Oxoglutarate <=> 3-(4-Hydroxyphenyl)pyruvate + L-Glutamate (R00734, EC 2.6.1.9). Catalysed by histidinol-phosphate aminotransferase: hisC (OYT13_08785), hisC (OYT13_22840).
2) 3-(4-Hydroxyphenyl)pyruvate => Homogentisate. Reaction R02521.
3) Homogentisate => 4-Maleylacetoacetate. Homogentisate + Oxygen <=> 4-Maleylacetoacetate (R02519, EC 1.13.11.5). Catalysed by homogentisate 1,2-dioxygenase: hmgA (OYT13_12740).
4) 4-Maleylacetoacetate <=> 4-Fumarylacetoacetate (R03181, EC 5.2.1.2). Catalysed by maleylacetoacetate isomerase: maiA (OYT13_02475), maiA (OYT13_02965).
5) 4-Fumarylacetoacetate => Acetoacetate + Fumarate. Acetoacetate + Fumarate <=> 4-Fumarylacetoacetate + H2O (R01364, EC 3.7.1.2). Catalysed by fumarylacetoacetase: fahA (OYT13_12735).

## Further reactions
- 2,5-Dihydroxybenzoate => Maleylpyruvate. 2,5-Dihydroxybenzoate + Oxygen <=> Maleylpyruvate (R02656, EC 1.13.11.4). Catalysed by gentisate 1,2-dioxygenase: gtdA (OYT13_02975).
- 2-Hydroxyhepta-2,4-dienedioate => 2,4-Dihydroxyhept-2-enedioate. 2-Hydroxyhepta-2,4-dienedioate + H2O <=> 2,4-Dihydroxyhept-2-enedioate (R06897, EC 4.2.1.-). Catalysed by 2-oxo-hept-3-ene-1,7-dioate hydratase: hpaH (OYT13_23300).
- 2,4-Dihydroxyhept-2-enedioate => Succinate semialdehyde. Succinate semialdehyde + Pyruvate <=> 2,4-Dihydroxyhept-2-enedioate (R01647, EC 4.1.2.52). Catalysed by 4-hydroxy-2-oxoheptanedioate aldolase: hpaI (OYT13_23295).
- 2-Oxohept-3-enedioate => 2,4-Dihydroxyhept-2-enedioate. 2-Oxohept-3-enedioate + H2O <=> 2,4-Dihydroxyhept-2-enedioate (R04132, EC 4.2.1.-). Catalysed by 2-oxo-hept-3-ene-1,7-dioate hydratase: hpaH.
- 3,4-Dihydroxyphenylethyleneglycol <=> 3,4-Dihydroxymandelaldehyde. 3,4-Dihydroxyphenylethyleneglycol + NAD+ <=> 3,4-Dihydroxymandelaldehyde + NADH + H+ (R04880, EC 1.1.1.1). Catalysed by alcohol dehydrogenase, propanol-preferring: OYT13_12110.
